One subsystem of AGORA2 Streptococcus pneumoniae SPN033038, a genome-scale metabolic model of Streptococcus pneumoniae SPN033038, version 2.01: 8 reactions and 9 genes.

- L-alanine + H2O + NAD+ → H+ + NADH + Ammonium + Pyruvate in the cytosol. L-alanine dehydrogenase (EC 1.4.1.1), encoded by 869312.3.2358.peg or 869312.3.2359.peg.
- L-alanine ⇌ D-alanine in the cytosol. Alanine Racemase (EC 5.1.1.1), encoded by 869312.3.689.peg.
- 2 D-alanine + ATP → ADP + D-Alanyl-D-alanine + H+ + phosphate in the cytosol. D-alanine--D-alanine ligase (EC 6.3.2.4), no gene assigned.
- N(omega)-(L-Arginino)succinate ⇌ L-arginine + Fumarate in the cytosol. Argininosuccinate Lyase (EC 4.3.2.1), encoded by 869312.3.1365_25.peg.
- L-aspartate + ATP + L-glutamine + H2O → AMP + L-asparagine + L-glutamate + H+ + Diphosphate in the cytosol. Asparagine Synthase (Glutamine-Hydrolysing) (EC 6.3.5.4), encoded by 869312.3.1458_11.peg or 869312.3.1460_11.peg.
- L-asparagine + H2O → L-aspartate + Ammonium in the cytosol. L-Asparagine Amidohydrolase / Cyanoamino Acid Metabolism / Nitrogen Metabolism Ec:3.5.1.1 Ec:3.5.1.38, encoded by 869312.3.1028_15.peg.
- L-aspartate + ATP + Ammonium → AMP + L-asparagine + H+ + Diphosphate in the cytosol. asparagine synthetase (EC 6.3.1.1), encoded by 869312.3.998.peg.
- 2-Oxoglutarate + L-aspartate ⇌ L-glutamate + Oxaloacetate in the cytosol. Aspartate Transaminase (EC 2.6.1.1), encoded by 869312.3.527.peg.

Subsystem: Alanine and aspartate metabolism